One subsystem of FNEB6-bin-6 (celawson87/reverseEcology), a genome-scale metabolic model of an organism or community that the file does not name: 3 reactions and 9 genes.
The model file names no subsystems; reactions are grouped by the subsystem or pathway that their identifiers have in BiGG, VMH, KEGG or MetaCyc, so a group may be only a fragment of its pathway.

1. ATP:glycerol 3-phosphotransferase, EC 2.7.1.30
   ATP + Glycerol <=> ADP + H+ + Glycerol-3-phosphate  (cytosol)
   Genes: FNEB6-bin-6_CDS_4692

2. Glycerol:NAD+ oxidoreductase, EC 1.1.1.-, 1.1.1.1, 1.1.1.21
   NAD + Glycerol <=> NADH + H+ + D-Glyceraldehyde  (cytosol)
   Genes: FNEB6-bin-6_CDS_8779 or FNEB6-bin-6_CDS_7951 or FNEB6-bin-6_CDS_6754 or FNEB6-bin-6_CDS_8536 or FNEB6-bin-6_CDS_5260 or FNEB6-bin-6_CDS_7645

3. D-Glyceraldehyde:NAD+ oxidoreductase, EC 1.2.1.3
   H2O + NAD + D-Glyceraldehyde => NADH + 2 H+ + Glycerate  (cytosol)
   Genes: FNEB6-bin-6_CDS_6504 or FNEB6-bin-6_CDS_5258

Subsystem: Glycerolipid metabolism